Tryptophan metabolism - Bradyrhizobium sp. SK17
KEGG pathway brk00380
Organism: Bradyrhizobium sp. SK17 (Prokaryotes > Bacteria > Alphaproteobacteria > Bradyrhizobium)
Derived from the reference map by orthology, which does not show that the pathway is active here.
Class: Metabolism > Amino acid metabolism

Reactions
* 2-Amino-3-carboxymuconate semialdehyde => 2-Aminomuconate semialdehyde. 2-Amino-3-carboxymuconate semialdehyde <=> 2-Aminomuconate semialdehyde + CO2 (R04323, EC 4.1.1.45). Catalysed by aminocarboxymuconate-semialdehyde decarboxylase: CWS35_25050, CWS35_32125.
* 3-Hydroxyanthranilate => Cinnavalininate. 2 3-Hydroxyanthranilate + 4 Oxygen <=> Cinnavalininate + 2 Superoxide + 2 Hydrogen peroxide + 2 H+ (R02670, EC 1.11.1.21, 1.11.1.6). Catalysed by catalase: CWS35_07860; catalase-peroxidase: katG (CWS35_10645).
* Indole-3-acetaldehyde => Indole-3-acetate. Indole-3-acetaldehyde + NAD+ + H2O <=> Indole-3-acetate + NADH + H+ (R02678, EC 1.2.1.3). Catalysed by aldehyde dehydrogenase (NAD+): CWS35_00735, CWS35_17270, CWS35_17355, CWS35_29170.
* (Indol-3-yl)acetamide => Indole-3-acetate. (Indol-3-yl)acetamide + H2O <=> Indole-3-acetate + Ammonia (R03096, EC 3.5.1.4, 3.5.1.-). Catalysed by amidase: CWS35_03210, CWS35_04245, CWS35_15085, CWS35_15090, CWS35_15605, CWS35_17800, CWS35_19180, amiE (CWS35_19865), CWS35_24455, CWS35_28825, CWS35_30840, CWS35_34245; indoleacetamide hydrolase: CWS35_17740.
* 3-Indoleacetonitrile => Indole-3-acetate. 3-Indoleacetonitrile + 2 H2O <=> Indole-3-acetate + Ammonia (R03093, EC 3.5.5.1). Catalysed by nitrilase: CWS35_21570, CWS35_24250, CWS35_30190.
* 3-Indoleacetonitrile => (Indol-3-yl)acetamide. (Indol-3-yl)acetamide <=> 3-Indoleacetonitrile + H2O (R04020, EC 4.2.1.84). Catalysed by nitrile hydratase subunit alpha: nthA (CWS35_25115); nitrile hydratase subunit beta: nthB (CWS35_25120).
* 3-Hydroxykynurenamine => 4,8-Dihydroxyquinoline. 3-Hydroxykynurenamine + Oxygen <=> 4,8-Dihydroxyquinoline + Ammonia + Hydrogen peroxide (R04907, EC 1.4.3.4). Catalysed by monoamine oxidase: CWS35_04205, CWS35_06710, CWS35_15105.
* 2-Oxoadipate => Glutaryl-CoA. 2-Oxoadipate + CoA + NAD+ <=> Glutaryl-CoA + CO2 + NADH + H+ (R01933, EC 1.2.1.-). Catalysed by dihydrolipoyl dehydrogenase: CWS35_07190, lpdA (CWS35_25555); 2-oxoglutarate dehydrogenase E2 component (dihydrolipoamide succinyltransferase): CWS35_07180.
* Glutaryl-CoA => Crotonoyl-CoA. Glutaryl-CoA + Electron-transferring flavoprotein <=> Crotonoyl-CoA + Reduced electron-transferring flavoprotein + CO2 (R02488, EC 1.3.8.6). Catalysed by glutaryl-CoA dehydrogenase: CWS35_13275.
* Crotonoyl-CoA => (S)-3-Hydroxybutanoyl-CoA. (S)-3-Hydroxybutanoyl-CoA <=> Crotonoyl-CoA + H2O (R03026, EC 4.2.1.17). Catalysed by enoyl-CoA hydratase: CWS35_18440; 3-hydroxyacyl-CoA dehydrogenase / enoyl-CoA hydratase / 3-hydroxybutyryl-CoA epimerase: CWS35_02520, CWS35_14015, CWS35_24950.
* (S)-3-Hydroxybutanoyl-CoA => Acetoacetyl-CoA. (S)-3-Hydroxybutanoyl-CoA + NAD+ <=> Acetoacetyl-CoA + NADH + H+ (R01975, EC 1.1.1.35). Catalysed by 3-hydroxyacyl-CoA dehydrogenase / enoyl-CoA hydratase / 3-hydroxybutyryl-CoA epimerase: CWS35_02520, CWS35_14015, CWS35_24950.
* Acetoacetyl-CoA => Acetyl-CoA. 2 Acetyl-CoA <=> CoA + Acetoacetyl-CoA (R00238, EC 2.3.1.9). Catalysed by acetyl-CoA C-acetyltransferase: CWS35_02525, CWS35_04440, CWS35_14010, CWS35_17910, CWS35_20945, CWS35_27810, CWS35_27895, CWS35_32885.
* 5-Hydroxykynurenamine => 4,6-Dihydroxyquinoline. 5-Hydroxykynurenamine + H2O + Oxygen <=> 4,6-Dihydroxyquinoline + Ammonia + Hydrogen peroxide + H2O (R04908, EC 1.4.3.4). Catalysed by monoamine oxidase: CWS35_04205, CWS35_06710, CWS35_15105.
* Serotonin => 5-Hydroxyindoleacetaldehyde. Serotonin + H2O + Oxygen <=> 5-Hydroxyindoleacetaldehyde + Ammonia + Hydrogen peroxide (R02908, EC 1.4.3.4). Catalysed by monoamine oxidase: CWS35_04205, CWS35_06710, CWS35_15105.
* 5-Hydroxyindoleacetaldehyde => 5-Hydroxyindoleacetate. 5-Hydroxyindoleacetaldehyde + NAD+ + H2O <=> 5-Hydroxyindoleacetate + H+ + NADH (R04903, EC 1.2.1.3). Catalysed by aldehyde dehydrogenase (NAD+): CWS35_00735, CWS35_17270, CWS35_17355, CWS35_29170.
* Tryptamine => Indole-3-acetaldehyde. Tryptamine + H2O + Oxygen <=> Indole-3-acetaldehyde + Ammonia + Hydrogen peroxide (R02173, EC 1.4.3.4). Catalysed by monoamine oxidase: CWS35_04205, CWS35_06710, CWS35_15105.
